One subsystem of filtered-Reactions.tbl (DriesClose/Validation-PaRMMoSaHN), a genome-scale metabolic model of an organism or community that the file does not name: 22 reactions and 5 genes.

reaction | equation | compartment | EC | gene rule | PMID
Ethanol:NAD+ oxidoreductase | NAD + Ethanol <=> H+ + NADH + Acetaldehyde | cytosol | 1.1.1.1 | KDHFCO_12640 | -
Acetaldehyde:NAD+ oxidoreductase | H2O + NAD + Acetaldehyde => 2 H+ + NADH + Acetate | cytosol | 1.2.1.3, 1.1.1.70 | KDHFCO_12640 | -
3-aminopropanal:NAD+ oxidoreductase | 2 H+ + NADH + beta-Alanine <=> H2O + NAD + 3-Aminopropanal | cytosol | 1.2.1.3, 1.1.1.70 | KDHFCO_12640 | -
Glycerol:NAD+ oxidoreductase | NAD + Glycerol <=> H+ + NADH + D-Glyceraldehyde | cytosol | 1.1.1.1 | KDHFCO_01455 or KDHFCO_01865 or KDHFCO_06540 or KDHFCO_10675 or KDHFCO_12640 | -
Retinol:NAD+ oxidoreductase | NAD + Retinol <=> H+ + NADH + Retinal | cytosol | 1.1.1.1 | KDHFCO_12640 | -
Propane-1,3-diol:NAD+ 1-oxidoreductase | H+ + NADH + Propanal <=> NAD + Optal | cytosol | 1.1.1.1 | KDHFCO_12640 | -
Phenylethylalcohol:NAD+ oxidoreductase | NAD + 2-phenylethanol <=> H+ + NADH + alpha-Tolualdehyde | cytosol | 1.1.1.1 | KDHFCO_12640 | -
3,4-Dihydroxyphenylacetaldehyde:NAD+ oxidoreductase | H2O + NAD + Protocatechuatealdehyde <=> 2 H+ + NADH + Homoprotocatechuate | cytosol | 1.2.1.3, 1.1.1.70 | KDHFCO_12640 | -
4-Hydroxyphenylethanol:NAD+ oxidoreductase | NAD + Tyrosol <=> H+ + NADH + 4-Hydroxyphenylacetaldehyde | cytosol | 1.1.1.1 | KDHFCO_12640 | -
rxn03282 | NAD + 5beta-Cholestane-3alpha,7alpha,26-triol <=> H+ + NADH + 3alpha,7alpha-Dihydroxy-5beta-cholestan-26-al | cytosol | 1.1.1.1 | KDHFCO_12640 | -
3,4-Dihydroxyphenylethyleneglycol:NAD+ oxidoreductase | NAD + 3,4-Dihydroxyphenylethyleneglycol <=> H+ + NADH + 3,4-Dihydroxymandelaldehyde | cytosol | 1.1.1.1 | KDHFCO_12640 | -
3,4-Dihydroxymandelaldehyde:NAD+ oxidoreductase | H2O + NAD + 3,4-Dihydroxymandelaldehyde <=> 2 H+ + NADH + Dihydroxymandelic acid | cytosol | 1.2.1.3, 1.1.1.70 | KDHFCO_12640 | -
3-Methoxy-4-hydroxyphenylglycolaldehyde:NAD+ oxidoreductase | H2O + NAD + 3-Methoxy-4-hydroxyphenylglycolaldehyde <=> 2 H+ + NADH + Vanillylmandelic acid | cytosol | 1.2.1.3, 1.1.1.70 | KDHFCO_12640 | -
3-Methylbutanol:NAD(P) oxidoreductase | NAD + Isoamyl alcohol <=> H+ + NADH + 3-Methylbutanal | cytosol | 1.1.1.1 | KDHFCO_12640 | -
1-hydroxymethylnaphthalene:NAD+ oxidoreductase | NAD + 1-Naphthalenemethanol <=> H+ + NADH + 1-Naphthaldehyde | cytosol | 1.1.1.1 | KDHFCO_12640 | -
(2-naphthyl)methanol:NAD+ oxidoreductase | NAD + (2-Naphthyl)methanol <=> H+ + NADH + 2-Naphthaldehyde | cytosol | 1.1.1.1 | KDHFCO_12640 | -
Trichloroethanol:NAD+ oxidoreductase | H+ + NADH + Chloral hydrate => H2O + NAD + Trichloroethanol | cytosol | 1.1.1.1 | KDHFCO_12640 | -
alcophosphamide:NAD+ oxidoreductase | H+ + NADH + Aldophosphamide <=> NAD + Alcophosphamide | cytosol | 1.1.1.1 | KDHFCO_12640 | -
2-phenyl-1,3-propanediol monocarbamate:NAD+ oxidoreductase | NAD + 2-Phenyl-1,3-propanediol monocarbamate <=> H+ + NADH + 3-Carbamoyl-2-phenylpropionaldehyde | cytosol | 1.1.1.1 | KDHFCO_12640 | -
4-hydroxy-5-phenyltetrahydro-1,3-oxazin-2-one:NAD+ oxidoreductase | NAD + 4-Hydroxy-5-phenyltetrahydro-1,3-oxazin-2-one <=> H+ + NADH + 5-Phenyl-1,3-oxazinane-2,4-dione | cytosol | 1.1.1.1 | KDHFCO_12640 | -
trans-3-Chloro-2-propene-1-ol:NAD+ oxidoreductase | NAD + trans-3-Chloro-2-propene-1-ol <=> H+ + NADH + 3-Chloroallyl aldehyde | cytosol | 1.1.1.1 | KDHFCO_12640 | -
cis-3-Chloro-2-propene-1-ol:NAD+ oxidoreductase | NAD + cis-3-Chloro-2-propene-1-ol <=> H+ + NADH + cis-3-Chloroallyl aldehyde | cytosol | 1.1.1.1 | KDHFCO_12640 | -

Genes: KDHFCO_12640, KDHFCO_01455, KDHFCO_01865, KDHFCO_06540, KDHFCO_10675

Subsystem: L-tryptophan degradation V (side chain pathway)